Cardiolipin Biosynthesis CL(i-16:0/a-17:0/a-17:0/i-17:0) (PW436180)

Organism: Mus musculus
Category: Metabolic
Propagated by homology from PW375062

Reactions among these elements
1. Dihydroxyacetone phosphate + NADH => Glycerol 3-phosphate + NAD; catalyst: Glycerol-3-phosphate dehydrogenase [NAD(+)], cytoplasmic (Gpd1)

Proteins
Glycerol-3-phosphate dehydrogenase [NAD(+)], cytoplasmic (Gpd1, P13707); Glycerol-3-phosphate dehydrogenase [NAD(+)], cytoplasmic (Gpd1, Q5DTS5); 1-Acyl-sn-glycerol-3-phosphate acyltransferase epsilon (Agpat5, Q9D1E8); 1-acyl-sn-glycerol-3-phosphate acyltransferase epsilon (Agpat5, Q8CGN6); Phosphatidate cytidylyltransferase 2 (Cds2, Q99L43); Phosphatidate cytidylyltransferase 2 (Cds2, Q6NSU1); CDP-diacylglycerol--glycerol-3-phosphate 3-phosphatidyltransferase, mitochondrial (Pgs1, Q8BHF7); CDP-diacylglycerol--glycerol-3-phosphate 3-phosphatidyltransferase, mitochondrial (Pgs1, Q8R4R7); Phosphatidylglycerophosphatase and protein-tyrosine phosphatase 1 (Ptpmt1, Q66GT5); Phosphatidylglycerophosphatase and protein-tyrosine phosphatase 1 (Ptpmt1, Q9D622); Glycerol-3-phosphate acyltransferase; Cardiolipin synthase

Genes in the diagram
Gpam, Crls1

Metabolites
Anteisoheptadecanoyl-CoA; CDP-DG(a-17:0/i-17:0); CDP-DG(i-16:0/a-17:0); Coenzyme A; Cytidine monophosphate; Cytidine triphosphate; Dihydroxyacetone phosphate; Glycerol 3-phosphate; Hydrogen Ion; Isohexadecanoyl-CoA; NAD; NADH; PG(16:0/16:0); Phosphate; Pyrophosphate; Water

Description
Cardiolipin (CL) is an important component of the inner mitochondrial membrane where it constitutes about 20% of the total lipid composition. It is essential for the optimal function of numerous enzymes that are involved in mitochondrial energy metabolism (Wikipedia). Cardiolipin biosynthesis occurs mainly in the mitochondria, but there also exists an alternative synthesis route for CDP-diacylglycerol that takes place in the endoplasmic reticulum. This second route may supplement this pathway. All membrane-localized enzymes are coloured dark green in the image. First, dihydroxyacetone phosphate (or glycerone phosphate) from glycolysis is used by the cytosolic enzyme glycerol-3-phosphate dehydrogenase [NAD(+)] to synthesize sn-glycerol 3-phosphate. Second, the mitochondrial outer membrane enzyme glycerol-3-phosphate acyltransferase esterifies an acyl-group to the sn-1 position of sn-glycerol 3-phosphate to form 1-acyl-sn-glycerol 3-phosphate (lysophosphatidic acid or LPA). Third, the enzyme 1-acyl-sn-glycerol-3-phosphate acyltransferase converts LPA into phosphatidic acid (PA or 1,2-diacyl-sn-glycerol 3-phosphate) by esterifying an acyl-group to the sn-2 position of the glycerol backbone. PA is then transferred to the inner mitochondrial membrane to continue cardiolipin synthesis. Fourth, magnesium-dependent phosphatidate cytidylyltransferase catalyzes the conversion of PA into CDP-diacylglycerol. Fifth, CDP-diacylglycerol--glycerol-3-phosphate 3-phosphatidyltransferase synthesizes phosphatidylglycerophosphate (PGP). Sixth, phosphatidylglycerophosphatase and protein-tyrosine phosphatase dephosphorylates PGP to form phosphatidylglycerol (PG). Last, cardiolipin synthase catalyzes the synthesis of cardiolipin by transferring a phosphatidyl group from a second CDP-diacylglycerol to PG. It requires a divalent metal cation cofactor.